Reactions with no subsystem in Petrotoga mobilis (strain DSM 10674 / SJ95) (part 3 of 3)
Subsystem of Path2Models BMID000000141646, a genome-scale metabolic model of Petrotoga mobilis (strain DSM 10674 / SJ95). It holds 476 reactions and 268 genes.

reaction | equation | compartment | EC | gene rule | PMID
MNXR10005_i: 5-dehydro-D-gluconate:NADP+ 2-oxidoreductase | H(+) + NADPH + 2,5-didehydro-D-gluconate <-> NADP(+) + 5-dehydro-D-gluconate | intracellular | 1.1.1.-, 1.1.1.215 | MetaCyc_GH51_1562_MONOMER | -
MNXR56440_i: phosphate-monoester phosphohydrolase | a primary alcohol + phosphate <-> phosphate monoester (0) + H2O | intracellular | 3.1.3.1, 3.1.3.2 | MetaCyc_GH51_1288_MONOMER or MetaCyc_GH51_194_MONOMER | -
MNXR61891_i | acceptor beta-D-glucuronoside + H2O <-> a primary alcohol + D-glucuronate | intracellular | 3.2.1.31 | - | -
MNXR59196_i: Glycerophosphodiester glycerophosphohydrolase | H2O + glycerol 1-phosphodiester <-> H(+) + sn-glycerol 3-phosphate(2-) + a primary alcohol | intracellular | 3.1.4.46 | MetaCyc_GH51_945_MONOMER | -
RXN-13805 | hexadecanedioyl-CoA: C37H60N7O19P3S + sn-glycerol 3-phosphate(2-) <-> CoA + 1-C16:0-DCA-2-LPA: C19H35O9P | intracellular | - | MetaCyc_GH51_1895_MONOMER | -
MNXR61965_i | keto-D-fructuronate <-> D-glucuronate | intracellular | 5.3.1.12 | MetaCyc_GH51_884_MONOMER | -
MNXR63614_i | 2 H2O + 2 ATP + 2 L-glutamine zwitterion + cobyrinate <-> 3 H(+) + 2 ADP + 2 L-glutamate + 2 phosphate + cob(II)yrinic acid a,c diamide(4-) | intracellular | 6.3.5.11 | MetaCyc_GH51_1435_MONOMER or MetaCyc_GH51_1467_MONOMER | -
MNXR37110_i | ATP + an N10-formyl-tetrahydrofolate + L-glutamate <-> ADP + an N10-formyl-tetrahydrofolate + phosphate | intracellular | 6.3.2.17 | - | -
MNXR22733_i | 5,10-methenyl-tetrahydropteroyl-[γ-Glu](n) + H2O <-> an N10-formyl-tetrahydrofolate | intracellular | 3.5.4.9 | MetaCyc_GH51_1804_MONOMER | -
MNXR37935_i | a 5,10-methylene-tetrahydrofolate + ATP + L-glutamate <-> a 5,10-methylene-tetrahydrofolate + ADP + phosphate | intracellular | 6.3.2.17 | - | -
MNXR22800_i | 2 a biotinylated [BCCP monomer] <-> a biotinylated [BCCP dimer] | intracellular | - | - | -
MNXR61854_i | pyruvate + N-acetyl-alpha-D-mannosamine <-> N-acetylneuraminate | intracellular | 4.1.3.3 | MetaCyc_GH51_1258_MONOMER | -
MNXR22557_i | pyruvate + hydroxylamine <-> H2O + pyruvate oxime | intracellular | - | - | -
MNXR8932_i: (R)-2-hydroxybutane-1,2,4-tricarboxylate hydro-lyase [(1R,2S)-1-hydroxybutane-1,2,4-tricarboxylate-forming] | (1R,2S)-homoisocitrate <-> (2R)-homocitrate | intracellular | 4.2.1.114 | Pmob_1704 or Pmob_1705 | -
MNXR6217_i: 3-isopropylmalate dehydratase | (2S)-2-isopropylmalate(2-) <-> (2R,3S)-3-isopropylmalate(2-) | intracellular | 4.2.1.33 | Pmob_1588 or Pmob_1587 or MetaCyc_GH51_1629_MONOMER or MetaCyc_GH51_1750_MONOMER or MetaCyc_GH51_1630_MONOMER or MetaCyc_GH51_1749_MONOMER | -
MNXR20037_i | a cis-Δ3-decenoyl-[acp] <-> a trans-Δ2-decenoyl-[acp] | intracellular | 5.3.3.14 | - | -
MNXR2850_i | D-galacturonate <-> D-tagaturonate | intracellular | 5.3.1.12 | MetaCyc_GH51_884_MONOMER | -
MNXR19579_i | H(+) + a protein N-phospho-L-histidine + ADP <-> ATP + a [protein]-L-histidine | intracellular | 2.7.13.3 | MetaCyc_GH51_899_MONOMER or MetaCyc_GH51_908_MONOMER or MetaCyc_GH51_1982_MONOMER or MetaCyc_GH51_880_MONOMER | -
MNXR22118_i | 2 H2O + XLLG xyloglucan oligosaccharide <-> 2 beta-D-galactose + XXXG xyloglucan oligosaccharide | intracellular | 3.2.1.23 | MetaCyc_GH51_858_MONOMER | -
MNXR22117_i | H2O + XLXG xyloglucan oligosaccharide <-> beta-D-galactose + XXXG xyloglucan oligosaccharide | intracellular | 3.2.1.23 | MetaCyc_GH51_858_MONOMER | -
MNXR22116_i | H2O + XXLG xyloglucan oligosaccharide <-> beta-D-galactose + XXXG xyloglucan oligosaccharide | intracellular | 3.2.1.23 | MetaCyc_GH51_858_MONOMER | -
MNXR61701_i | H2O + a beta-D-galactoside <-> beta-D-galactose + a non galactosylated galactose acceptor | intracellular | 3.2.1.23 | MetaCyc_GH51_858_MONOMER | -
MNXR61892_i | H2O + alpha-lactose <-> beta-D-glucose + beta-D-galactose | intracellular | 3.2.1.108, 3.2.1.23 | MetaCyc_GH51_858_MONOMER | -
MNXR59713_i: 3-Ketolactose galactohydrolase | H2O + 3'-ketolactose <-> beta-D-glucose + 3-keto-beta-D-galactose | intracellular | 3.2.1.23 | MetaCyc_GH51_858_MONOMER | -
MNXR63104_i | H2O + neolinustatin <-> beta-D-glucose + lotaustralin | intracellular | 3.2.1.21 | MetaCyc_GH51_505_MONOMER | -
MNXR49061_i | beta-D-glucose + a non glucosylated glucose acceptor <-> beta-D-glucoside + H2O | intracellular | 3.2.1.21 | MetaCyc_GH51_505_MONOMER | -
MNXR10073_i: cellobiose glucohydrolase | 2 beta-D-glucose <-> beta-cellobiose + H2O | intracellular | 3.2.1.108, 3.2.1.21, 3.2.1.74 | MetaCyc_GH51_505_MONOMER | -
MNXR63103_i | H2O + linustatin <-> beta-D-glucose + linamarin | intracellular | 3.2.1.21 | MetaCyc_GH51_505_MONOMER | -
MNXR23025_i | H2O + cis-beta-D-glucosyl-2-hydroxycinnamate <-> beta-D-glucose + cis-2-coumarate | intracellular | 3.2.1.21 | MetaCyc_GH51_505_MONOMER | -
MNXR63102_i | H2O + (R)-4-hydroxymandelonitrile beta-D-glucoside <-> beta-D-glucose + hydrogen cyanide + 4-hydroxybenzaldehyde | intracellular | 3.2.1.21 | MetaCyc_GH51_505_MONOMER | -
MNXR19762_i | beta-D-glucose + a debranched limit dextrin <-> a limit dextrin with short branches + H2O | intracellular | 3.2.1.33 | - | -
MNXR63669_i | limit dextrin <-> a limit dextrin with short branches | intracellular | 2.4.1.25 | - | -
MNXR39730_i | beta-D-glucose + alpha-maltotetraose <-> alpha-maltotriose + beta-maltose | intracellular | 2.4.1.25 | - | -
MNXR61672_i | starch + H2O <-> glucose + beta-maltose | intracellular | 3.2.1.1 | MetaCyc_GH51_255_MONOMER or MetaCyc_GH51_379_MONOMER or MetaCyc_GH51_1300_MONOMER or MetaCyc_GH51_1760_MONOMER or MetaCyc_GH51_1846_MONOMER | -
MNXR62565_i | starch + H2O <-> D-glucopyranose + linear maltodextrin + beta-maltose | intracellular | 3.2.1.- | MetaCyc_GH51_255_MONOMER or MetaCyc_GH51_379_MONOMER or MetaCyc_GH51_1300_MONOMER or MetaCyc_GH51_1760_MONOMER or MetaCyc_GH51_1846_MONOMER | -
MNXR59286_i: 1,4-alpha-D-Glucan:orthophosphate alpha-D-glucosyltransferase | linear maltodextrin + phosphate <-> linear maltodextrin + alpha-D-glucose 1-phosphate(2-) | intracellular | 2.4.1.1 | MetaCyc_GH51_1926_MONOMER | -
MNXR61690_i | alpha,alpha-trehalose + linear maltodextrin <-> a maltooligosyl-trehalose | intracellular | 3.2.1.141 | MetaCyc_GH51_255_MONOMER or MetaCyc_GH51_379_MONOMER or MetaCyc_GH51_1300_MONOMER or MetaCyc_GH51_1760_MONOMER or MetaCyc_GH51_1846_MONOMER | -
MNXR61837_i | linear maltodextrin <-> a maltooligosyl-trehalose | intracellular | 5.4.99.15 | - | -
MNXR63227_i | H2O + glycogen <-> linear maltodextrin | intracellular | 3.2.1.68 | MetaCyc_GH51_1797_MONOMER | -
MNXR37145_i | alpha-maltotetraose + alpha-D-glucose 1-phosphate(2-) <-> glycogen + phosphate | intracellular | 2.4.1.1 | MetaCyc_GH51_1926_MONOMER | -
MNXR61973_i | limit dextrin + alpha-D-glucose 1-phosphate(2-) <-> glycogen + phosphate | intracellular | 2.4.1.1 | MetaCyc_GH51_1926_MONOMER | -
MNXR61970_i | alpha-D-glucose <-> glycogen | intracellular | 2.4.1.18 | MetaCyc_GH51_1351_MONOMER | -
MNXR37839_i | alpha-D-glucose 1-phosphate(2-) <-> a debranched limit dextrin + phosphate | intracellular | 2.4.1.1 | MetaCyc_GH51_1926_MONOMER | -
MNXR63884_i | H2O + limit dextrin <-> alpha-maltotetraose + a debranched limit dextrin | intracellular | 3.2.1.33 | MetaCyc_GH51_1797_MONOMER | -
MNXR39737_i | alpha-maltotriose + alpha-D-glucose 1-phosphate(2-) <-> alpha-maltotetraose + phosphate | intracellular | 2.4.1.1 | MetaCyc_GH51_1926_MONOMER | -
MNXR37560_i | a linear malto-oligosaccharide + phosphate <-> a linear malto-oligosaccharide + alpha-D-glucose 1-phosphate(2-) | intracellular | 2.4.1.1 | MetaCyc_GH51_1926_MONOMER | -
MNXR63885_i | phosphate + alpha-D-glucose <-> alpha-D-glucose 1-phosphate(2-) + alpha-D-glucose | intracellular | 2.4.1.1 | MetaCyc_GH51_1926_MONOMER | -
MNXR61734_i | H2O + alpha-D-glucose <-> alpha-maltohexaose + alpha-D-glucose | intracellular | 3.2.1.1, 3.2.1.98 | MetaCyc_GH51_255_MONOMER or MetaCyc_GH51_379_MONOMER or MetaCyc_GH51_1300_MONOMER or MetaCyc_GH51_1760_MONOMER or MetaCyc_GH51_1846_MONOMER | -
MNXR61869_i | H2O + alpha-D-glucose <-> alpha-maltopentaose + alpha-D-glucose | intracellular | 3.2.1.1 | MetaCyc_GH51_255_MONOMER or MetaCyc_GH51_379_MONOMER or MetaCyc_GH51_1300_MONOMER or MetaCyc_GH51_1760_MONOMER or MetaCyc_GH51_1846_MONOMER | -
MNXR36795_i | phosphate + α-kojibiose <-> beta-D-glucose 1-phosphate(2-) + alpha-D-glucose | intracellular | 2.4.1.230 | MetaCyc_GH51_140_MONOMER | -
MNXR37313_i | beta-D-glucose 1-phosphate(2-) <-> alpha-D-glucose 1-phosphate(2-) | intracellular | - | - | -
MNXR37629_i | a long-linear glucan + phosphate <-> a long-linear glucan + alpha-D-glucose 1-phosphate(2-) | intracellular | 2.4.1.1 | MetaCyc_GH51_1926_MONOMER | -
MNXR22480_i | H2O + a long-linear glucan <-> a short glucan | intracellular | 3.2.1.1 | MetaCyc_GH51_255_MONOMER or MetaCyc_GH51_379_MONOMER or MetaCyc_GH51_1300_MONOMER or MetaCyc_GH51_1760_MONOMER or MetaCyc_GH51_1846_MONOMER | -
MNXR14470_i | H2O + nigerose <-> 2 alpha-D-glucose | intracellular | 3.2.1.-, 3.2.1.20, 3.2.1.3 | MetaCyc_GH51_127_MONOMER or MetaCyc_GH51_231_MONOMER or MetaCyc_GH51_496_MONOMER or MetaCyc_GH51_508_MONOMER or MetaCyc_GH51_747_MONOMER or MetaCyc_GH51_838_MONOMER or MetaCyc_GH51_1528_MONOMER | -
MNXR61972_i | ADP + alpha-D-glucose <-> ADP-D-glucose + alpha-D-glucose | intracellular | 2.4.1.21 | MetaCyc_GH51_1139_MONOMER | -
MNXR39720_i | H2O + alpha-maltotriose <-> beta-maltose + alpha-D-glucose | intracellular | 3.2.1.20 | MetaCyc_GH51_883_MONOMER or MetaCyc_GH51_1142_MONOMER | -
MNXR62020_i | H2O + alpha-D-glucose <-> alpha-D-glucose + alpha-D-glucose | intracellular | 3.2.1.20 | MetaCyc_GH51_883_MONOMER or MetaCyc_GH51_1142_MONOMER | -
MNXR14493_i | H2O + alpha-maltose <-> 2 alpha-D-glucose | intracellular | 3.2.1.107, 3.2.1.20, 3.2.1.22, 3.2.1.48, 3.2.1.84 | MetaCyc_GH51_883_MONOMER or MetaCyc_GH51_1142_MONOMER | -
MNXR61962_i | D-glucopyranose <-> keto-D-fructose | intracellular | 5.3.1.5 | MetaCyc_GH51_228_MONOMER | -
MNXR8754_i | beta-D-galactose <-> alpha-D-galactose | intracellular | 5.1.3.3, 5.1.3.- | MetaCyc_GH51_1216_MONOMER | -
MNXR20373_i | H(+) + alpha-D-galactose 1-phosphate(2-) + ADP <-> ATP + alpha-D-galactose | intracellular | 2.7.1.6 | MetaCyc_GH51_859_MONOMER | -
MNXR48354_i | a tRNA pseudouridine38-40 <-> a tRNA uridine38-40 | intracellular | 5.4.99.12 | MetaCyc_GH51_1737_MONOMER or MetaCyc_GH51_1913_MONOMER | -
MNXR63326_i | H2O + 1D-myo-inositol (2) monophosphate <-> myo-inositol + phosphate | intracellular | - | - | -
MNXR37344_i | H2O + myo-inositol monophosphate <-> myo-inositol + phosphate | intracellular | 3.1.3.25 | MetaCyc_GH51_1845_MONOMER | -
MNXR58022_i | H2O + 1D-myo-inositol 6-phosphate(2-) <-> myo-inositol + phosphate | intracellular | 3.1.3.25 | - | -
MNXR62244_i | myo-inositol + phosphate <-> 1D-myo-inositol (5)-monophosphate + H2O | intracellular | 3.1.3.25 | - | -
MNXR37391_i | ditrans,octacis-undecaprenyl phosphate + UDP-N-acetylmuramoyl-L-alanyl-γ-D-glutamyl-L-lysyl-D-alanine <-> N-acetylmuramoyl-L-alanyl-γ-D-glutamyl-L-lysyl- D-alanyl-diphosphoundecaprenol + UMP(2-) | intracellular | 2.7.8.13 | MetaCyc_GH51_1868_MONOMER | -
MNXR62354_i | H(+) + N-acetylmuramoyl-L-alanyl-D-glutamyl-L-lysyl-D-alanine-diphosphoundecaprenyl-N-acetylglucosamine + UDP <-> N-acetylmuramoyl-L-alanyl-γ-D-glutamyl-L-lysyl- D-alanyl-diphosphoundecaprenol + UDP-N-acetyl-alpha-D-glucosamine(2-) | intracellular | 2.4.1.227 | MetaCyc_GH51_1697_MONOMER | -
MNXR62270_i | H(+) + N-acetylglucosamine--N-acetylmuramyl-(pentapeptide) pyrophosphoryl-decaprenol + UDP <-> N-acetylmuramoyl-pentapeptide-diphospho-decaprenol + UDP-N-acetyl-alpha-D-glucosamine(2-) | intracellular | 2.4.1.227 | MetaCyc_GH51_1697_MONOMER | -
MNXR62269_i | UDP-N-acetylmuramoyl-L-alanyl-D-glutamyl-6-carboxy-L-lysyl-D-alanyl-D-alanine + trans,octacis-decaprenyl phosphate <-> N-acetylmuramoyl-pentapeptide-diphospho-decaprenol + UMP(2-) | intracellular | 2.7.8.- | MetaCyc_GH51_1868_MONOMER | -
MNXR36198_i | UDP-N-acetylmuramoyl-L-alanyl-gamma-D-glutamyl-L-lysyl-D-alanyl-D-alanine(3-) + ditrans,octacis-undecaprenyl phosphate <-> undecaprenyldiphosphonato-N-acetylmuramoyl-L-alanyl-D-gamma-glutamyl-L-lysyl-D-alanyl-D-alanine + UMP(2-) | intracellular | 2.7.8.13 | MetaCyc_GH51_1868_MONOMER | -
RXN-14025 | UMP(2-) + H2O <-> uridine + phosphate | intracellular | - | MetaCyc_GH51_48_MONOMER | -
MNXR63873_i | single-stranded DNA <-> a short RNA Segment | intracellular | 2.7.7.- | MetaCyc_GH51_825_MONOMER | -
MNXR61980_i | CoA + O-succinyl-L-homoserinate(1-) <-> L-homoserine zwitterion + succinyl-CoA | intracellular | 2.3.1.46 | MetaCyc_GH51_758_MONOMER | -
MNXR62033_i | (R)-methylmalonyl-CoA <-> succinyl-CoA | intracellular | 5.4.99.2 | MetaCyc_GH51_565_MONOMER | -
MNXR19648_i | an AP(apurinic or apyrimidinic) site created by glycosylic bond cleavage <-> AP site removed from DNA | intracellular | 3.1.21.2 | MetaCyc_GH51_1862_MONOMER | -
MNXR62102_i | ATP + cob(I)yrinate a,c-diamide <-> adenosylcob(III)yrinate a,c-diamide + triphosphate(4-) | intracellular | 2.5.1.17 | MetaCyc_GH51_912_MONOMER or MetaCyc_GH51_1941_MONOMER | -
MNXR24206_i | an insertion sequence element IS30 <-> an insertion sequence IS30 with integrated transposon | intracellular | 2.7.7.- | MetaCyc_GH51_706_MONOMER | -
MNXR2316_i | (6R)-5,10-methenyltetrahydrofolate + ADP + phosphate <-> (6S)-5-formyltetrahydrofolate(2-) + ATP | intracellular | 6.3.3.2 | - | -
MNXR37434_i | H2O + chondroitin sulfate <-> chondroitin sulfate disaccharide | intracellular | 3.2.1.35 | MetaCyc_GH51_484_MONOMER | -
MNXR36894_i | H2O + hyaluronate <-> hyaluronate | intracellular | 3.2.1.35 | MetaCyc_GH51_484_MONOMER | -
MNXR37433_i | H2O + dermatan sulfate <-> dermatan sulfate disaccharide | intracellular | 3.2.1.35 | MetaCyc_GH51_484_MONOMER | -
MNXR52112_i | succinate(2-) + a menaquinone <-> a menaquinol + fumarate(2-) | intracellular | 1.3.5.4 | - | -
MNXR63934_i | protoporphyrinogen(2-) + 3 a menaquinone <-> 3 a menaquinol + Protoporphyrin | intracellular | 1.3.5.3 | - | -
MNXR22505_i | L-canavanine + fumarate(2-) <-> canavaninosuccinate | intracellular | 4.3.2.1 | MetaCyc_GH51_1746_MONOMER | -
MNXR62032_i | (S)-methylmalonyl-CoA <-> (R)-methylmalonyl-CoA | intracellular | 5.1.99.1 | MetaCyc_GH51_568_MONOMER | -
MNXR59119_i: ATP:protein phosphotransferase | ATP + protein polypeptide chain <-> a phosphoprotein + ADP | intracellular | 2.7.1.13, 2.7.11.1, 2.7.11.10, 2.7.11.11, 2.7.11.12, 2.7.11.13, 2.7.11.17, 2.7.11.21, 2.7.11.22, 2.7.11.24, 2.7.11.25, 2.7.11.30, 2.7.11.8, 2.7.11.9, 2.7.12.1, 2.7.12.2 | MetaCyc_GH51_299_MONOMER | -
MNXR22478_i | starch + H2O <-> a large-branched glucan | intracellular | 3.2.1.1 | MetaCyc_GH51_255_MONOMER or MetaCyc_GH51_379_MONOMER or MetaCyc_GH51_1300_MONOMER or MetaCyc_GH51_1760_MONOMER or MetaCyc_GH51_1846_MONOMER | -
MNXR61727_i | H2O + a (1→4)-β-D-xylan <-> xylotetraose | intracellular | 3.2.1.8 | MetaCyc_GH51_233_MONOMER | -
MNXR61705_i | H2O + xylotetraose <-> beta-D-xylose | intracellular | 3.2.1.37 | MetaCyc_GH51_231_MONOMER | -
MNXR32942_i | aldehydo-D-xylose <-> D-xylulose | intracellular | 5.3.1.5 | MetaCyc_GH51_228_MONOMER | -
MNXR5372_i | H(+) + D-xylulose 5-phosphate(2-) + ADP <-> ATP + D-xylulose | intracellular | 2.7.1.17 | MetaCyc_GH51_226_MONOMER or MetaCyc_GH51_1651_MONOMER | -
MNXR10991_i | H(+) + N-carbamoylglycine <-> hydantoin + H2O | intracellular | 3.5.2.2 | MetaCyc_GH51_1777_MONOMER | -
MNXR23435_i | ethanol + phosphate <-> ethyl phosphate(2-) + H2O | intracellular | 3.1.3.1 | MetaCyc_GH51_1288_MONOMER or MetaCyc_GH51_194_MONOMER | -
MNXR56891_i: UDP-N-acetyl-D-mannosamine:N-acetyl-beta-D-glucosaminyldiphosphoundecaprenol beta-1,4-N-acetylmannosaminyltransferase | H(+) + UDP + N-acetyl-beta-D-mannosaminyl-(1->4)-N-acetyl-D-glucosaminyl undecaprenyl diphosphate <-> N-acetyl-D-glucosaminyldiphospho-ditrans,octacis-undecaprenol + UDP-N-acetyl-alpha-D-mannosamine | intracellular | 2.4.1.187 | MetaCyc_GH51_1756_MONOMER | -
RXN-14026 | CMP + H2O <-> cytidine + phosphate | intracellular | - | MetaCyc_GH51_48_MONOMER | -
MNXR37040_i: beta-Lactamhydrolase | beta-lactam + H2O <-> a substituted β-amino acid | intracellular | 3.5.2.6 | MetaCyc_GH51_483_MONOMER | -
MNXR726_i: ATP:1,6-anhydro-N-acetylmuramate 6-phosphotransferase | H2O + 1,6-anhydro-N-acetyl-beta-muramate + ATP <-> H(+) + N-acetyl-beta-muramate 6-phosphate + ADP | intracellular | 2.7.1.170 | MetaCyc_GH51_482_MONOMER | -
RXN-14006 | S-methyl-5-thio-D-ribulose 1-phosphate(2-) <-> 1-methylthio-xylulose 5-phosphate: C6H11O7PS | intracellular | - | - | -
MNXR19655_i | DNA combined with exogenous DNA to form a recombinational junction <-> resolution of recombinational junction formation of two intact strands | intracellular | 3.1.22.4 | MetaCyc_GH51_344_MONOMER or MetaCyc_GH51_1523_MONOMER | -
MNXR22021_i | H2O + salicyl-6-hydroxy-2-cyclohexene-on-oyl <-> H(+) + salicyl alcohol + 6-hydroxy-2-cyclohexen-one-carboxylate | intracellular | 3.1.1.1 | MetaCyc_GH51_119_MONOMER | -
MNXR22022_i | H2O + benzyl-6-hydroxy-2-cyclohexene-on-oyl <-> H(+) + benzyl alcohol + 6-hydroxy-2-cyclohexen-one-carboxylate | intracellular | 3.1.1.1 | MetaCyc_GH51_119_MONOMER | -
MNXR22237_i | H2O + an all-trans-retinyl ester <-> oleate + all-trans-retinol | intracellular | 3.1.1.1 | MetaCyc_GH51_119_MONOMER | -
MNXR62631_i | H2O + a dietary all-trans-retinyl ester <-> oleate + all-trans-retinol | intracellular | 3.1.1.3 | MetaCyc_GH51_1429_MONOMER | -
MNXR61873_i | H2O + N-substituted aminoacyl-tRNA <-> an N-substituted amino acid + polynucleotide | intracellular | 3.1.1.29 | MetaCyc_GH51_1489_MONOMER | -
MNXR62606_i | H2O + Asn-tRNA(Asn) <-> 2 H(+) + L-asparagine zwitterion + tRNA(Asn) | intracellular | 3.1.1.29 | MetaCyc_GH51_1489_MONOMER | -
MNXR62209_i | H2O + methyl (-)-jasmonate <-> H(+) + methanol + jasmonate | intracellular | 3.1.1.1 | MetaCyc_GH51_119_MONOMER | -
MNXR21002_i | H(+) + methanol + indole-3-acetate <-> methyl indole-3-acetate + H2O | intracellular | 3.1.1.1 | MetaCyc_GH51_119_MONOMER | -
MNXR24752_i | H(+) + methanol + salicylate <-> methyl salicylate + H2O | intracellular | 3.1.1.1 | MetaCyc_GH51_119_MONOMER | -
MNXR24190_i | a 3' half-tRNA molecule with a hydroxyl on its 5' end <-> a ligated tRNA | intracellular | 6.5.1.- | MetaCyc_GH51_80_MONOMER | -
MNXR23556_i | carbamoyl phosphate(2-) + L-canaline <-> O-ureidohomoserine + phosphate | intracellular | 2.1.3.- | MetaCyc_GH51_68_MONOMER | -
RXN-14029 | a purine 2'-deoxyribonucleoside: + phosphate <-> purine nucleobase + 2-deoxy-alpha-D-ribose 1-phosphate(2-) | intracellular | - | MetaCyc_GH51_1406_MONOMER | -
MNXR37677_i | purine ribonucleoside + arsenate(2-) <-> ribose-1-arsenate + purine nucleobase | intracellular | 2.4.2.1 | MetaCyc_GH51_1406_MONOMER | -
MNXR37237_i | purine ribonucleoside + phosphate <-> alpha-D-ribose 1-phosphate(2-) + purine nucleobase | intracellular | 2.4.2.1 | MetaCyc_GH51_1406_MONOMER | -
MNXR20028_i | a 3'-terminal unsaturated sugar + a 5'-phosphopolynucleotide <-> a DNA containing abasic site | intracellular | 4.2.99.18 | MetaCyc_GH51_731_MONOMER or MetaCyc_GH51_1423_MONOMER | -
MNXR24138_i | a DNA containing a apyrimidinic site <-> a damaged DNA pyrimidine | intracellular | 4.2.99.18 | MetaCyc_GH51_731_MONOMER or MetaCyc_GH51_1423_MONOMER | -
MNXR62520_i | H(+) + 2-O-(alpha-D-glucopyranosyl)-3-O-phospho-D-glycerate + GDP-alpha-D-mannose <-> H(+) + GDP(2-) + 2-[2-O-(α-D-mannopyranosyl)-α-D-glucopyranosyl]-3-phospho-D-glycerate | intracellular | 2.4.1.270 | MetaCyc_GH51_1177_MONOMER | -
MNXR37496_i | H2O + 2-[2-O-(α-D-mannopyranosyl)-α-D-glucopyranosyl]-3-phospho-D-glycerate <-> 2-[2-O-(α-D-mannopyranosyl)-α-D-glucopyranosyl]-D-glycerate + phosphate | intracellular | 3.1.3.- | MetaCyc_GH51_623_MONOMER | -
MNXR63988_i | H2O + dGDP + an oxidized NrdH glutaredoxin-like protein <-> GDP(2-) + a reduced NrdH glutaredoxin-like protein | intracellular | 1.17.4.- | - | -
MNXR62119_i | CDP + an oxidized NrdH glutaredoxin-like protein <-> H2O + dCDP + a reduced NrdH glutaredoxin-like protein | intracellular | 1.17.4.- | - | -
MNXR63986_i | UDP + a reduced NrdH glutaredoxin-like protein <-> H2O + dUDP + an oxidized NrdH glutaredoxin-like protein | intracellular | 1.17.4.- | - | -
MNXR63987_i | H2O + dADP + an oxidized NrdH glutaredoxin-like protein <-> ADP + a reduced NrdH glutaredoxin-like protein | intracellular | 1.17.4.- | - | -
MNXR55552_i | H(+) + guanosine 3',5'-bis(diphosphate) + AMP <-> ATP + GDP(2-) | intracellular | 2.7.6.5 | MetaCyc_GH51_1989_MONOMER | -
MNXR61838_i | ATP + double-stranded DNA <-> a negatively supercoiled DNA + ADP + phosphate | intracellular | 5.99.1.3 | MetaCyc_GH51_178_MONOMER or MetaCyc_GH51_1272_MONOMER | -
MNXR20040_i | a negatively supercoiled DNA <-> a relaxed DNA | intracellular | 5.99.1.2 | MetaCyc_GH51_1686_MONOMER | -
MNXR19906_i | cleaved repressor LexA <-> repressor LexA | intracellular | 3.4.21.88 | MetaCyc_GH51_1271_MONOMER | -
MNXR58968_i | H(+) + 2-O-(alpha-D-glucopyranosyl)-3-O-phospho-D-glycerate + UDP <-> 3-phospho-D-glycerate + UDP-D-glucose(2-) | intracellular | 2.4.1.-, 2.4.1.266 | MetaCyc_GH51_1176_MONOMER | -
MNXR36657_i | H(+) + 2-O-(alpha-D-glucopyranosyl)-3-O-phospho-D-glycerate + ribonucleoside diphosphate <-> 3-phospho-D-glycerate + an NDP-α-D-glucose | intracellular | 2.4.1.266 | MetaCyc_GH51_1176_MONOMER | -
MNXR63367_i | a glucosylated glycogenin + UDP <-> a glucosylated glycogenin + UDP-D-glucose(2-) | intracellular | 2.4.1.11 | MetaCyc_GH51_1139_MONOMER | -
MNXR49662_i | cellodextrin <-> cellulose + H2O | intracellular | 3.2.1.4 | MetaCyc_GH51_127_MONOMER or MetaCyc_GH51_231_MONOMER or MetaCyc_GH51_496_MONOMER or MetaCyc_GH51_508_MONOMER or MetaCyc_GH51_747_MONOMER or MetaCyc_GH51_838_MONOMER or MetaCyc_GH51_1528_MONOMER or MetaCyc_GH51_1154_MONOMER | -
MNXR63871_i | ADP + single-stranded DNA + phosphate <-> a supercoiled duplex DNA + ATP | intracellular | - | MetaCyc_GH51_198_MONOMER or MetaCyc_GH51_822_MONOMER or MetaCyc_GH51_1005_MONOMER or MetaCyc_GH51_1135_MONOMER | -
MNXR9565_i | H(+) + H2O + guanidine + (S)-1-pyrroline-5-carboxylate <-> H(+) + N(omega)-hydroxyarginine | intracellular | 1.14.11.34 | - | -
MNXR62348_i | a peptidoglycan dimer (meso-diaminopimelate containing) + 2 H2O <-> a peptidoglycan with D,D cross-links (meso-diaminopimelate containing) + 2 D-alanine zwitterion + Undecaprenyl diphosphate | intracellular | 3.4.16.4 | MetaCyc_GH51_1457_MONOMER | -
MNXR21182_i | 4 H2O + 2 a peptidoglycan dimer (mycobacteria) <-> H(+) + a peptidoglycan with D,D cross-links (mycobacteria) + 4 D-alanine zwitterion + ω, mono-trans,octa-cis-decaprenyl diphosphate | intracellular | - | - | -
MNXR21372_i | H(+) + ω, mono-trans,octa-cis-decaprenyl diphosphate + a peptidoglycan dimer (mycobacteria) <-> 2 N-acetylglucosamine--N-acetylmuramyl-(pentapeptide) pyrophosphoryl-decaprenol | intracellular | 2.4.1.- | - | -
MNXR21181_i | 4 H2O + 2 a peptidoglycan dimer (mycobacteria) <-> H(+) + a peptidoglycan with L,D cross-links (mycobacteria) + 4 D-alanine zwitterion + ω, mono-trans,octa-cis-decaprenyl diphosphate | intracellular | - | - | -
MNXR62347_i | H(+) + a peptidoglycan dimer (S. aureus) + Undecaprenyl diphosphate <-> 2 undecaprenyldiphospho-N-acetyl-(N-acetylglucosaminyl)muramoyl-L-alanyl-D-isoglutaminyl-(glycyl)5-L-lysyl-D-alanyl-D-alanine | intracellular | 2.4.1.129 | MetaCyc_GH51_897_MONOMER or MetaCyc_GH51_1457_MONOMER | -
MNXR62357_i | H(+) + a peptidoglycan dimer (E. faeciums) + Undecaprenyl diphosphate <-> 2 N-acetylmuramoyl-L-alanyl-D-isoglutaminyl-N-(β-D-asparaginyl)-L-lysyl-D-alanyl-D-alanine-diphosphoundecaprenyl-N-acetylglucosamine | intracellular | 2.4.1.129 | MetaCyc_GH51_897_MONOMER or MetaCyc_GH51_1457_MONOMER | -
MNXR61525_i | undecaprenyldiphosphonato-N-acetyl-(N-acetylglucosaminyl)muramoyl-L-alanyl-gamma-D-glutamyl-L-lysyl-D-alanyl-D-alanine + peptidoglycan <-> peptidoglycan + Undecaprenyl diphosphate | intracellular | 2.4.1.129 | MetaCyc_GH51_897_MONOMER or MetaCyc_GH51_1457_MONOMER | -
MNXR61699_i | H2O + peptidoglycan <-> N-acetyl-D-glucosamine + a peptidoglycan with cleaved N-acetyl-glucosamine | intracellular | 3.2.1.17 | MetaCyc_GH51_315_MONOMER or MetaCyc_GH51_761_MONOMER | -
MNXR63920_i | H(+) + a peptidoglycan dimer (meso-diaminopimelate containing) + Undecaprenyl diphosphate <-> 2 N-acetylmuramoyl-L-alanyl-D-glutamyl-meso-2,6-diaminopimelyl-D-alanyl-D-alanine-diphosphoundecaprenyl-N-acetylglucosamine | intracellular | 2.4.1.129 | MetaCyc_GH51_897_MONOMER or MetaCyc_GH51_1457_MONOMER | -
MNXR62355_i | H(+) + a peptidoglycan dimer (tetrapeptide) + Undecaprenyl diphosphate <-> 2 N-acetylmuramoyl-L-alanyl-D-isoglutaminyl-N-(β-D-asparaginyl)-L-lysyl-D-alanine-diphosphoundecaprenyl-N-acetylglucosamine | intracellular | 2.4.1.129 | MetaCyc_GH51_897_MONOMER or MetaCyc_GH51_1457_MONOMER | -
MNXR61929_i | cyclobutadipyrimidine <-> DNA-Adjacent-Pyrimidines | intracellular | 4.1.99.3 | MetaCyc_GH51_1027_MONOMER | -
MNXR20567_i | H(+) + N-acetyl-D-glucosamine 6-phosphate + ADP <-> N-acetyl-beta-D-glucosamine + ATP | intracellular | 2.7.1.59 | MetaCyc_GH51_1251_MONOMER | -
MNXR24324_i | AMP + RNase II substrate with no poly-A tail <-> RNase II poly-A substrate mRNA | intracellular | 3.1.13.1 | MetaCyc_GH51_1006_MONOMER | -
MNXR61487_i | a DNA containing 6-O-methylguanine + peptidyl-cysteine <-> DNA (without 6-O-methylguanine) + a protein-S-methyl-L-cysteine | intracellular | 2.1.1.63 | MetaCyc_GH51_374_MONOMER or MetaCyc_GH51_996_MONOMER | -
MNXR19561_i | H(+) + ADP + a protein-L-tyrosine phosphate <-> ATP + a [protein]-L-tyrosine | intracellular | 2.7.10.1, 2.7.10.2 | MetaCyc_GH51_976_MONOMER | -
MNXR61951_i | H(+) + dTDP + alpha-D-FucNAc4-(1->4)-beta-D-ManNAcA-(1->4)-D-GlcNAc-undecaprenyl diphosphate <-> beta-D-ManNAcA-(1->4)-alpha-D-GlcNAc-1-diphospho-ditrans,octacis-undecaprenol + dTDP-4-acetamido-4,6-dideoxy-D-galactose | intracellular | 2.4.1.- | MetaCyc_GH51_967_MONOMER | -
BIOMASS_REACTION | glycine + L-tyrosine zwitterion + L-aspartate(1-) + L-lysinium(1+) + L-threonine zwitterion + L-isoleucine zwitterion + L-leucine zwitterion + L-valine zwitterion + L-argininium(1+) + L-asparagine zwitterion + glutamate(1-) + L-glutamine zwitterion + L-proline + L-histidine zwitterion + L-alanine zwitterion + L-serine + L-cysteine zwitterion + L-methionine zwitterion + L-phenylalanine + L-tryptophan zwitterion + AMP + GMP(3-) + CMP + UMP(2-) + dAMP + dGMP(2-) + dCMP(2-) + dTMP + glycogen + ATP -> ADP + phosphate + biomass | biomass | - | - | -
MNXR20651_i | ATP + long chain polyphosphate <-> long chain polyphosphate + ADP | intracellular | 2.7.4.1 | MetaCyc_GH51_475_MONOMER | -
MNXR20413_i | an oxidized electron-transfer flavoprotein + glutaryl-CoA(5-) <-> a reduced electron-transfer flavoprotein + trans-glutaconyl-CoA | intracellular | 1.3.8.- | - | -
MNXR20180_i | crotonoyl-CoA(4-) + a reduced electron-transfer flavoprotein <-> an oxidized electron-transfer flavoprotein + butanoyl-CoA | intracellular | 1.3.8.1 | - | -
MNXR61623_i | acetoacetate + butanoyl-CoA <-> butyrate + acetoacetyl-CoA | intracellular | 2.8.3.9 | MetaCyc_GH51_1110_MONOMER | -
MNXR10776_i | H(+) + butyrate + 1,2-dibutyrin <-> tributyrin + H2O | intracellular | 3.1.1.13, 3.1.1.2, 3.1.1.3 | MetaCyc_GH51_1429_MONOMER | -